A KEGG organism pathway
Organism: Polynucleobacter sp. KF022 (Prokaryotes > Bacteria > Betaproteobacteria > Polynucleobacter)
The steps and any description are KEGG's general ones. This genome's genes are matched to them by orthology.
Only part of this genome's gene assignments is listed here.

[Reaction sequence 1 (genes listed for only part of it)]
1. L-Glutamate => L-Glutamyl-tRNA(Glu). tRNA(Glu) + L-Glutamate + ATP <=> L-Glutamyl-tRNA(Glu) + Diphosphate + AMP (R05578, EC 6.1.1.17). Catalysed by glutamyl-tRNA synthetase: gltX (PKF022_09640).
2. L-Glutamyl-tRNA(Glu) => (S)-4-Amino-5-oxopentanoate. L-Glutamyl-tRNA(Glu) + NADPH + H+ <=> (S)-4-Amino-5-oxopentanoate + tRNA(Glu) + NADP+ (R04109, EC 1.2.1.70). Catalysed by glutamyl-tRNA reductase: hemA (PKF022_01380).
3. (S)-4-Amino-5-oxopentanoate => 5-Aminolevulinate. 5-Aminolevulinate <=> (S)-4-Amino-5-oxopentanoate (R02272, EC 5.4.3.8). Catalysed by glutamate-1-semialdehyde 2,1-aminomutase: hemL (PKF022_02450).
4. 5-Aminolevulinate => Porphobilinogen. 2 5-Aminolevulinate <=> Porphobilinogen + 2 H2O (R00036, EC 4.2.1.24). Catalysed by porphobilinogen synthase: hemB (PKF022_00790).
5. Porphobilinogen => Hydroxymethylbilane. 4 Porphobilinogen + H2O <=> Hydroxymethylbilane + 4 Ammonia (R00084, EC 2.5.1.61). Catalysed by hydroxymethylbilane synthase: hemC (PKF022_12470).
6. Hydroxymethylbilane => Uroporphyrinogen III. Reaction R03165.
7. Uroporphyrinogen III => Coproporphyrinogen III. Uroporphyrinogen III <=> Coproporphyrinogen III + 4 CO2 (R03197, EC 4.1.1.37). Catalysed by uroporphyrinogen decarboxylase: hemE (PKF022_00250).
8. Coproporphyrinogen III => Protoporphyrinogen IX. Coproporphyrinogen III + Oxygen <=> Protoporphyrinogen IX + 2 CO2 + 2 H2O (R03220, EC 1.3.3.3). Catalysed by coproporphyrinogen III oxidase: hemF (PKF022_12820). Alternatively: Coproporphyrinogen III + 2 S-Adenosyl-L-methionine <=> Protoporphyrinogen IX + 2 CO2 + 2 L-Methionine + 2 5'-Deoxyadenosine (R06895, EC 1.3.98.3). Catalysed by oxygen-independent coproporphyrinogen III oxidase: hemN (PKF022_11650).
9. Protoporphyrinogen IX => Protoporphyrin. Reaction R03222 or R09489 or R12605.
10. Protoporphyrin => Heme. Protoporphyrin + Fe2+ <=> Heme + 2 H+ (R00310, EC 4.98.1.1). Catalysed by protoporphyrin/coproporphyrin ferrochelatase: hemH (PKF022_15820).

[Reaction sequence 2 (genes listed for only part of it)]
1. GTP => Formamidopyrimidine nucleoside triphosphate. GTP + H2O <=> Formamidopyrimidine nucleoside triphosphate (R00428, EC 3.5.4.16). Catalysed by GTP cyclohydrolase IA: folE (PKF022_03060); GTP cyclohydrolase IB: folE2 (PKF022_15160).
2. Formamidopyrimidine nucleoside triphosphate => 2,5-Diaminopyrimidine nucleoside triphosphate. Formamidopyrimidine nucleoside triphosphate + H2O <=> 2,5-Diaminopyrimidine nucleoside triphosphate + Formate (R05046, EC 3.5.4.16). Catalysed by GTP cyclohydrolase IA: folE; GTP cyclohydrolase IB: folE2.
3. 2,5-Diaminopyrimidine nucleoside triphosphate <=> 2,5-Diamino-6-(5'-triphosphoryl-3',4'-trihydroxy-2'-oxopentyl)-amino-4-oxopyrimidine (R05048, EC 3.5.4.16). Catalysed by GTP cyclohydrolase IA: folE; GTP cyclohydrolase IB: folE2.
4. 2,5-Diamino-6-(5'-triphosphoryl-3',4'-trihydroxy-2'-oxopentyl)-amino-4-oxopyrimidine => 7,8-Dihydroneopterin 3'-triphosphate. 7,8-Dihydroneopterin 3'-triphosphate + H2O <=> 2,5-Diamino-6-(5'-triphosphoryl-3',4'-trihydroxy-2'-oxopentyl)-amino-4-oxopyrimidine (R04639, EC 3.5.4.16). Catalysed by GTP cyclohydrolase IA: folE; GTP cyclohydrolase IB: folE2.
5. 7,8-Dihydroneopterin 3'-triphosphate => Dihydroneopterin phosphate. 7,8-Dihydroneopterin 3'-triphosphate + H2O <=> Dihydroneopterin phosphate + Diphosphate (R04638, EC 3.6.1.67). Catalysed by dihydroneopterin triphosphate diphosphatase: ntpA (PKF022_16910).
6. Dihydroneopterin phosphate => 7,8-Dihydroneopterin. Reaction R04621.
7. 7,8-Dihydroneopterin => 6-(Hydroxymethyl)-7,8-dihydropterin. 7,8-Dihydroneopterin <=> Glycolaldehyde + 6-(Hydroxymethyl)-7,8-dihydropterin (R03504, EC 4.1.2.25). Catalysed by 7,8-dihydroneopterin aldolase/epimerase/oxygenase: folB (PKF022_17930).
8. 6-(Hydroxymethyl)-7,8-dihydropterin => 6-Hydroxymethyl-7,8-dihydropterin diphosphate. ATP + 6-(Hydroxymethyl)-7,8-dihydropterin <=> AMP + 6-Hydroxymethyl-7,8-dihydropterin diphosphate (R03503, EC 2.7.6.3). Catalysed by 2-amino-4-hydroxy-6-hydroxymethyldihydropteridine diphosphokinase: folK (PKF022_15770).
9. From the product of step 7: 6-(Hydroxymethyl)-7,8-dihydropterin => Dihydropteroate. 6-(Hydroxymethyl)-7,8-dihydropterin + 4-Aminobenzoate <=> Dihydropteroate + H2O (R03066, EC 2.5.1.15). Catalysed by dihydropteroate synthase: folP (PKF022_10010).
10. From the product of step 8: 6-Hydroxymethyl-7,8-dihydropterin diphosphate => Dihydropteroate. 6-Hydroxymethyl-7,8-dihydropterin diphosphate + 4-Aminobenzoate <=> Diphosphate + Dihydropteroate (R03067, EC 2.5.1.15). Catalysed by dihydropteroate synthase: folP.
11. Dihydropteroate => Dihydrofolate. ATP + Dihydropteroate + L-Glutamate <=> ADP + Orthophosphate + Dihydrofolate (R02237, EC 6.3.2.12, 6.3.2.17). Catalysed by dihydrofolate synthase / folylpolyglutamate synthase: folC (PKF022_08070).
12. Dihydrofolate <=> Tetrahydrofolate. Tetrahydrofolate + NAD+ <=> Dihydrofolate + NADH + H+ (R00936, EC 1.5.1.3). Catalysed by dihydrofolate reductase: folA (PKF022_04130). Alternatively: Tetrahydrofolate + NADP+ <=> Dihydrofolate + NADPH + H+ (R00939, EC 1.5.1.3). Catalysed by dihydrofolate reductase: folA.

[Reaction sequence 3]
1. UMP <=> UDP. ATP + UMP <=> ADP + UDP (R00158, EC 2.7.4.22). Catalysed by uridylate kinase: pyrH (PKF022_05650).
2. UDP <=> UTP. ATP + UDP <=> ADP + UTP (R00156, EC 2.7.4.6). Catalysed by nucleoside-diphosphate kinase: ndk (PKF022_07240).
3. UTP => CTP. ATP + UTP + Ammonia <=> ADP + Orthophosphate + CTP (R00571, EC 6.3.4.2). Catalysed by CTP synthase: pyrG (PKF022_09590). Alternatively: ATP + UTP + L-Glutamine + H2O <=> ADP + Orthophosphate + CTP + L-Glutamate (R00573, EC 6.3.4.2). Catalysed by CTP synthase: pyrG.
4. CTP <=> CDP. ATP + CDP <=> ADP + CTP (R00570, EC 2.7.4.6). Catalysed by nucleoside-diphosphate kinase: ndk.

[Reaction sequence 4]
1. L-Aspartate => Iminoaspartate. L-Aspartate + Oxygen <=> Iminoaspartate + Hydrogen peroxide (R00481, EC 1.4.3.16). Catalysed by L-aspartate oxidase: nadB (PKF022_10840).
2. Iminoaspartate => Quinolinate. Quinolinate + 2 H2O + Orthophosphate <=> Iminoaspartate + Glycerone phosphate (R04292, EC 2.5.1.72). Catalysed by quinolinate synthase: nadA (PKF022_10790).
3. Quinolinate => Nicotinate D-ribonucleotide. Nicotinate D-ribonucleotide + Diphosphate + CO2 <=> Quinolinate + 5-Phospho-alpha-D-ribose 1-diphosphate (R03348, EC 2.4.2.19). Catalysed by nicotinate-nucleotide pyrophosphorylase (carboxylating): nadC (PKF022_10800).
4. Nicotinate D-ribonucleotide => Deamino-NAD+. ATP + Nicotinate D-ribonucleotide <=> Diphosphate + Deamino-NAD+ (R03005, EC 2.7.7.18). Catalysed by nicotinate-nucleotide adenylyltransferase: nadD (PKF022_12830).
5. Deamino-NAD+ => NAD+. ATP + Deamino-NAD+ + L-Glutamine + H2O <=> AMP + Diphosphate + NAD+ + L-Glutamate (R00257, EC 6.3.5.1). Catalysed by NAD+ synthase (glutamine-hydrolysing): nadE (PKF022_12180).

[Reaction sequence 5]
1. Pantothenate => D-4'-Phosphopantothenate. ATP + Pantothenate <=> ADP + D-4'-Phosphopantothenate (R03018, EC 2.7.1.33). Catalysed by type III pantothenate kinase: coaX (PKF022_17680).
2. D-4'-Phosphopantothenate => (R)-4'-Phosphopantothenoyl-L-cysteine. CTP + D-4'-Phosphopantothenate + L-Cysteine <=> CMP + Diphosphate + (R)-4'-Phosphopantothenoyl-L-cysteine (R04231, EC 6.3.2.5). Catalysed by phosphopantothenoylcysteine decarboxylase / phosphopantothenate---cysteine ligase: coaBC (PKF022_15550).
3. (R)-4'-Phosphopantothenoyl-L-cysteine => Pantetheine 4'-phosphate. (R)-4'-Phosphopantothenoyl-L-cysteine <=> Pantetheine 4'-phosphate + CO2 (R03269, EC 4.1.1.36). Catalysed by phosphopantothenoylcysteine decarboxylase / phosphopantothenate---cysteine ligase: coaBC.
4. Pantetheine 4'-phosphate => Dephospho-CoA. ATP + Pantetheine 4'-phosphate <=> Diphosphate + Dephospho-CoA (R03035, EC 2.7.7.3). Catalysed by pantetheine-phosphate adenylyltransferase: coaD (PKF022_17240).
5. Dephospho-CoA => CoA. ATP + Dephospho-CoA <=> ADP + CoA (R00130, EC 2.7.1.24). Catalysed by dephospho-CoA kinase: coaE (PKF022_01880).

[Reaction sequence 6]
1. Pimeloyl-[acyl-carrier protein] => 8-Amino-7-oxononanoate. Pimeloyl-[acyl-carrier protein] + L-Alanine <=> 8-Amino-7-oxononanoate + Acyl-carrier protein + CO2 (R10124, EC 2.3.1.47). Catalysed by 8-amino-7-oxononanoate synthase: bioF (PKF022_01560).
2. New starting compound: Pimeloyl-CoA => 8-Amino-7-oxononanoate. Pimeloyl-CoA + L-Alanine <=> 8-Amino-7-oxononanoate + CoA + CO2 (R03210, EC 2.3.1.47). Catalysed by 8-amino-7-oxononanoate synthase: bioF.
3. 8-Amino-7-oxononanoate => 7,8-Diaminononanoate. S-Adenosyl-L-methionine + 8-Amino-7-oxononanoate <=> S-Adenosyl-4-methylthio-2-oxobutanoate + 7,8-Diaminononanoate (R03231, EC 2.6.1.62). Catalysed by adenosylmethionine---8-amino-7-oxononanoate aminotransferase: bioA (PKF022_01570).
4. 7,8-Diaminononanoate => Dethiobiotin. ATP + 7,8-Diaminononanoate + CO2 <=> ADP + Orthophosphate + Dethiobiotin (R03182, EC 6.3.3.3). Catalysed by dethiobiotin synthetase: bioD (PKF022_01550).
5. Dethiobiotin => Biotin. Dethiobiotin + Sulfur donor + 2 S-Adenosyl-L-methionine + 2 e- + 2 H+ <=> Biotin + 2 L-Methionine + 2 5'-Deoxyadenosine (R01078, EC 2.8.1.6). Catalysed by biotin synthase: bioB (PKF022_01580).

[Reaction sequence 7]
1. IMP => N6-(1,2-Dicarboxyethyl)-AMP. GTP + IMP + L-Aspartate <=> GDP + Orthophosphate + N6-(1,2-Dicarboxyethyl)-AMP (R01135, EC 6.3.4.4). Catalysed by adenylosuccinate synthase: purA (PKF022_07360).
2. N6-(1,2-Dicarboxyethyl)-AMP => AMP. N6-(1,2-Dicarboxyethyl)-AMP <=> Fumarate + AMP (R01083, EC 4.3.2.2). Catalysed by adenylosuccinate lyase: purB (PKF022_16050).
3. AMP => ADP. ATP + AMP <=> 2 ADP (R00127, EC 2.7.4.3). Catalysed by adenylate kinase: adk (PKF022_02920).
4. ADP => ATP. ATP + NDP <=> ADP + Nucleoside triphosphate (R00331, EC 2.7.4.6). Catalysed by nucleoside-diphosphate kinase: ndk.

[Reaction sequence 8]
1. Octanoyl-[acp] => [Lipoyl-carrier protein E2]-N6-octanoyl-L-lysine. Octanoyl-[acp] + Lipoyl-carrier protein E2 <=> [Lipoyl-carrier protein E2]-N6-octanoyl-L-lysine + Acyl-carrier protein (R12427, EC 2.3.1.181). Catalysed by lipoyl(octanoyl) transferase: lipB (PKF022_17620).
2. [Lipoyl-carrier protein E2]-N6-octanoyl-L-lysine => Enzyme N6-(dihydrolipoyl)lysine. [Lipoyl-carrier protein E2]-N6-octanoyl-L-lysine + [Fe-S] cluster scaffold protein carrying a [4Fe-4S]2+ cluster + 2 S-Adenosyl-L-methionine + 2 Reduced [2Fe-2S] ferredoxin + 8 H+ <=> Enzyme N6-(dihydrolipoyl)lysine + [Fe-S] cluster scaffold protein + 2 Hydrogen sulfide + 4 Fe2+ + 2 L-Methionine + 2 5'-Deoxyadenosine + 2 Oxidized [2Fe-2S] ferredoxin (R12423, EC 2.8.1.8). Catalysed by lipoyl synthase: lipA (PKF022_17610).
3. From the substrate of step 1: Octanoyl-[acp] => [Glycine cleavage system H]-N6-octanoyl-L-lysine. Octanoyl-[acp] + Glycine cleavage system H <=> [Glycine cleavage system H]-N6-octanoyl-L-lysine + Acyl-carrier protein (R12428, EC 2.3.1.181). Catalysed by lipoyl(octanoyl) transferase: lipB.
4. [Glycine cleavage system H]-N6-octanoyl-L-lysine => Dihydrolipoylprotein. [Glycine cleavage system H]-N6-octanoyl-L-lysine + [Fe-S] cluster scaffold protein carrying a [4Fe-4S]2+ cluster + 2 S-Adenosyl-L-methionine + 2 Reduced [2Fe-2S] ferredoxin + 8 H+ <=> Dihydrolipoylprotein + [Fe-S] cluster scaffold protein + 2 Hydrogen sulfide + 4 Fe2+ + 2 L-Methionine + 2 5'-Deoxyadenosine + 2 Oxidized [2Fe-2S] ferredoxin (R12424, EC 2.8.1.8). Catalysed by lipoyl synthase: lipA.

[Reaction sequence 9]
1. L-Glutamate => gamma-L-Glutamyl-L-cysteine. ATP + L-Glutamate + L-Cysteine <=> ADP + Orthophosphate + gamma-L-Glutamyl-L-cysteine (R00894, EC 6.3.2.2). Catalysed by glutamate---cysteine ligase: gshA (PKF022_17550).
2. gamma-L-Glutamyl-L-cysteine => Glutathione. ATP + gamma-L-Glutamyl-L-cysteine + Glycine <=> ADP + Orthophosphate + Glutathione (R00497, EC 6.3.2.3). Catalysed by glutathione synthase: gshB (PKF022_17540).

[Reaction sequence 10 (genes listed for only part of it)]
1. Malonyl-[acyl-carrier protein] => Malonyl-[acp] methyl ester. S-Adenosyl-L-methionine + Malonyl-[acyl-carrier protein] <=> S-Adenosyl-L-homocysteine + Malonyl-[acp] methyl ester (R09543, EC 2.1.1.197). Catalysed by malonyl-CoA O-methyltransferase: bioC (PKF022_17410).
2. Malonyl-[acp] methyl ester => 3-Ketoglutaryl-[acp] methyl ester. Malonyl-[acp] methyl ester + Malonyl-[acyl-carrier protein] <=> 3-Ketoglutaryl-[acp] methyl ester + CO2 + Acyl-carrier protein (R10115, EC 2.3.1.179). Catalysed by 3-oxoacyl-[acyl-carrier-protein] synthase II: fabF (PKF022_04360).
3. 3-Ketoglutaryl-[acp] methyl ester => 3-Hydroxyglutaryl-[acp] methyl ester. 3-Ketoglutaryl-[acp] methyl ester + NADPH + H+ <=> 3-Hydroxyglutaryl-[acp] methyl ester + NADP+ (R10116, EC 1.1.1.100). Catalysed by 3-oxoacyl-[acyl-carrier protein] reductase: PKF022_02200.
4. 3-Hydroxyglutaryl-[acp] methyl ester => Enoylglutaryl-[acp] methyl ester. 3-Hydroxyglutaryl-[acp] methyl ester <=> Enoylglutaryl-[acp] methyl ester + H2O (R10117, EC 4.2.1.59). Catalysed by 3-hydroxyacyl-[acyl-carrier-protein] dehydratase: fabZ (PKF022_05740).
5. Enoylglutaryl-[acp] methyl ester => Glutaryl-[acp] methyl ester. Enoylglutaryl-[acp] methyl ester + NADPH + H+ <=> Glutaryl-[acp] methyl ester + NADP+ (R10118, EC 1.3.1.10). Catalysed by enoyl-[acyl-carrier protein] reductase I: fabI (PKF022_11430).
6. Glutaryl-[acp] methyl ester => 3-Ketopimeloyl-[acp] methyl ester. Glutaryl-[acp] methyl ester + Malonyl-[acyl-carrier protein] <=> 3-Ketopimeloyl-[acp] methyl ester + CO2 + Acyl-carrier protein (R10119, EC 2.3.1.179). Catalysed by 3-oxoacyl-[acyl-carrier-protein] synthase II: fabF.
7. 3-Ketopimeloyl-[acp] methyl ester => 3-Hydroxypimeloyl-[acp] methyl ester. 3-Ketopimeloyl-[acp] methyl ester + NADPH + H+ <=> 3-Hydroxypimeloyl-[acp] methyl ester + NADP+ (R10120, EC 1.1.1.100). Catalysed by 3-oxoacyl-[acyl-carrier protein] reductase: PKF022_02200.
8. 3-Hydroxypimeloyl-[acp] methyl ester => Enoylpimeloyl-[acp] methyl ester. 3-Hydroxypimeloyl-[acp] methyl ester <=> Enoylpimeloyl-[acp] methyl ester + H2O (R10121, EC 4.2.1.59). Catalysed by 3-hydroxyacyl-[acyl-carrier-protein] dehydratase: fabZ.
9. Enoylpimeloyl-[acp] methyl ester => Pimeloyl-[acyl-carrier protein] methyl ester. Enoylpimeloyl-[acp] methyl ester + NADPH + H+ <=> Pimeloyl-[acyl-carrier protein] methyl ester + NADP+ (R10122, EC 1.3.1.10). Catalysed by enoyl-[acyl-carrier protein] reductase I: fabI.
10. Pimeloyl-[acyl-carrier protein] methyl ester => Pimeloyl-[acyl-carrier protein]. Reaction R09725.

[Reaction sequence 11 (genes listed for only part of it)]
1. GTP => 2,5-Diamino-6-(5-phospho-D-ribosylamino)pyrimidin-4(3H)-one. GTP + 4 H2O <=> Formate + 2,5-Diamino-6-(5-phospho-D-ribosylamino)pyrimidin-4(3H)-one + 2 Orthophosphate (R00425, EC 3.5.4.25). Catalysed by 3,4-dihydroxy 2-butanone 4-phosphate synthase / GTP cyclohydrolase II: ribB (PKF022_02740).
2. 2,5-Diamino-6-(5-phospho-D-ribosylamino)pyrimidin-4(3H)-one => 5-Amino-6-(5'-phosphoribosylamino)uracil. 2,5-Diamino-6-(5-phospho-D-ribosylamino)pyrimidin-4(3H)-one + H2O <=> 5-Amino-6-(5'-phosphoribosylamino)uracil + Ammonia (R03459, EC 3.5.4.26). Catalysed by diaminohydroxyphosphoribosylaminopyrimidine deaminase / 5-amino-6-(5-phosphoribosylamino)uracil reductase: ribD (PKF022_02790).
3. 5-Amino-6-(5'-phosphoribosylamino)uracil => 5-Amino-6-(5'-phospho-D-ribitylamino)uracil. 5-Amino-6-(5'-phospho-D-ribitylamino)uracil + NADP+ <=> 5-Amino-6-(5'-phosphoribosylamino)uracil + NADPH + H+ (R03458, EC 1.1.1.193). Catalysed by diaminohydroxyphosphoribosylaminopyrimidine deaminase / 5-amino-6-(5-phosphoribosylamino)uracil reductase: ribD.
4. 5-Amino-6-(5'-phospho-D-ribitylamino)uracil => 5-Amino-6-(1-D-ribitylamino)uracil. Reaction R07280.
5. New starting compound: D-Ribulose 5-phosphate => L-3,4-Dihydroxybutan-2-one 4-phosphate. D-Ribulose 5-phosphate <=> L-3,4-Dihydroxybutan-2-one 4-phosphate + Formate (R07281, EC 4.1.99.12). Catalysed by 3,4-dihydroxy 2-butanone 4-phosphate synthase / GTP cyclohydrolase II: ribB.
6. 5-Amino-6-(1-D-ribitylamino)uracil + L-3,4-Dihydroxybutan-2-one 4-phosphate => 6,7-Dimethyl-8-(D-ribityl)lumazine. 5-Amino-6-(1-D-ribitylamino)uracil + L-3,4-Dihydroxybutan-2-one 4-phosphate <=> 6,7-Dimethyl-8-(D-ribityl)lumazine + 2 H2O + Orthophosphate (R04457, EC 2.5.1.78). Catalysed by 6,7-dimethyl-8-ribityllumazine synthase: ribH (PKF022_02730).
7. 6,7-Dimethyl-8-(D-ribityl)lumazine => Riboflavin. 2 6,7-Dimethyl-8-(D-ribityl)lumazine <=> Riboflavin + 5-Amino-6-(1-D-ribitylamino)uracil (R00066, EC 2.5.1.9). Catalysed by riboflavin synthase: ribE (PKF022_02800).
8. Riboflavin => FMN. Reaction R00549.
9. FMN => FAD. Reaction R00161.

[Reaction sequence 12]
1. L-Glutamine => Carbamoyl phosphate. 2 ATP + L-Glutamine + HCO3- + H2O <=> 2 ADP + Orthophosphate + L-Glutamate + Carbamoyl phosphate (R00575, EC 6.3.5.5). Catalysed by carbamoyl-phosphate synthase large subunit: carB (PKF022_10070); carbamoyl-phosphate synthase small subunit: carA (PKF022_10080).
2. Carbamoyl phosphate => N-Carbamoyl-L-aspartate. Carbamoyl phosphate + L-Aspartate <=> Orthophosphate + N-Carbamoyl-L-aspartate (R01397, EC 2.1.3.2). Catalysed by aspartate carbamoyltransferase catalytic subunit: pyrB (PKF022_02520).
3. N-Carbamoyl-L-aspartate => (S)-Dihydroorotate. (S)-Dihydroorotate + H2O <=> N-Carbamoyl-L-aspartate (R01993, EC 3.5.2.3). Catalysed by dihydroorotase: pyrC (PKF022_16880).
4. (S)-Dihydroorotate => Orotate. (S)-Dihydroorotate + Quinone <=> Orotate + Hydroquinone (R01868, EC 1.3.5.2). Catalysed by dihydroorotate dehydrogenase: pyrD (PKF022_07730).
5. Orotate + 5-Phospho-alpha-D-ribose 1-diphosphate => Orotidine 5'-phosphate. Orotidine 5'-phosphate + Diphosphate <=> Orotate + 5-Phospho-alpha-D-ribose 1-diphosphate (R01870, EC 2.4.2.10). Catalysed by orotate phosphoribosyltransferase: pyrE (PKF022_18060).
6. Orotidine 5'-phosphate => UMP. Orotidine 5'-phosphate <=> UMP + CO2 (R00965, EC 4.1.1.23). Catalysed by orotidine-5'-phosphate decarboxylase: pyrF (PKF022_02250).

[Reaction sequence 13 (genes listed for only part of it)]
1. Chorismate <=> 4-Hydroxybenzoate. 4-Hydroxybenzoate + Pyruvate <=> Chorismate (R01302, EC 4.1.3.40). Catalysed by chorismate lyase: ubiC (PKF022_12450).
2. 4-Hydroxybenzoate + all-trans-Polyprenyl diphosphate => 4-Hydroxy-3-polyprenylbenzoate. all-trans-Polyprenyl diphosphate + 4-Hydroxybenzoate <=> 4-Hydroxy-3-polyprenylbenzoate + Diphosphate (R05000, EC 2.5.1.39). Catalysed by 4-hydroxybenzoate polyprenyltransferase: ubiA (PKF022_15970).
3. 4-Hydroxy-3-polyprenylbenzoate => 2-Polyprenylphenol. Reaction R04985.
4. 2-Polyprenylphenol => 2-Polyprenyl-6-hydroxyphenol. Reaction R08768.
5. 2-Polyprenyl-6-hydroxyphenol => 2-Polyprenyl-6-methoxyphenol. 2-Polyprenyl-6-hydroxyphenol + S-Adenosyl-L-methionine <=> 2-Polyprenyl-6-methoxyphenol + S-Adenosyl-L-homocysteine (R08769, EC 2.1.1.222). Catalysed by 2-polyprenyl-6-hydroxyphenyl methylase / 3-demethylubiquinone-9 3-methyltransferase: ubiG (PKF022_13770).
6. 2-Polyprenyl-6-methoxyphenol => 2-Methoxy-6-all-trans-polyprenyl-1,4-benzoquinol. Reaction R12658.
7. 2-Methoxy-6-all-trans-polyprenyl-1,4-benzoquinol => 5-Methoxy-2-methyl-3-(all-trans-polyprenyl)benzene-1,4-diol. S-Adenosyl-L-methionine + 2-Methoxy-6-all-trans-polyprenyl-1,4-benzoquinol <=> S-Adenosyl-L-homocysteine + 5-Methoxy-2-methyl-3-(all-trans-polyprenyl)benzene-1,4-diol (R09737, EC 2.1.1.201). Catalysed by demethylmenaquinone methyltransferase / 2-methoxy-6-polyprenyl-1,4-benzoquinol methylase: ubiE (PKF022_16970).
8. 5-Methoxy-2-methyl-3-(all-trans-polyprenyl)benzene-1,4-diol => 3-Demethylubiquinol. Reaction R12067.
9. 3-Demethylubiquinol => Ubiquinol. S-Adenosyl-L-methionine + 3-Demethylubiquinol <=> S-Adenosyl-L-homocysteine + Ubiquinol (R12657, EC 2.1.1.64). Catalysed by 2-polyprenyl-6-hydroxyphenyl methylase / 3-demethylubiquinone-9 3-methyltransferase: ubiG.

[Reaction sequence 14 (genes listed for only part of it)]
1. D-Erythrose 4-phosphate <=> 4-Phospho-D-erythronate. Reaction R01825.
2. 4-Phospho-D-erythronate <=> 2-Oxo-3-hydroxy-4-phosphobutanoate. Reaction R04210.
3. 2-Oxo-3-hydroxy-4-phosphobutanoate <=> O-Phospho-4-hydroxy-L-threonine. O-Phospho-4-hydroxy-L-threonine + 2-Oxoglutarate <=> 2-Oxo-3-hydroxy-4-phosphobutanoate + L-Glutamate (R05085, EC 2.6.1.52). Catalysed by phosphoserine aminotransferase: serC-1 (PKF022_13740).
4. O-Phospho-4-hydroxy-L-threonine => 2-Amino-3-oxo-4-phosphonooxybutyrate. O-Phospho-4-hydroxy-L-threonine + NAD+ <=> 2-Amino-3-oxo-4-phosphonooxybutyrate + NADH + H+ (R05681, EC 1.1.1.262). Catalysed by 4-hydroxythreonine-4-phosphate dehydrogenase: pdxA (PKF022_16680).
5. 2-Amino-3-oxo-4-phosphonooxybutyrate => 3-Amino-2-oxopropyl phosphate. 2-Amino-3-oxo-4-phosphonooxybutyrate <=> 3-Amino-2-oxopropyl phosphate + CO2 (R07406, EC 1.1.1.262). Catalysed by 4-hydroxythreonine-4-phosphate dehydrogenase: pdxA.
6. 3-Amino-2-oxopropyl phosphate => Pyridoxine phosphate. 3-Amino-2-oxopropyl phosphate + 1-Deoxy-D-xylulose 5-phosphate <=> Pyridoxine phosphate + Orthophosphate + 2 H2O (R05838, EC 2.6.99.2). Catalysed by pyridoxine 5-phosphate synthase: pdxJ (PKF022_04430).
7. Pyridoxine phosphate => Pyridoxal phosphate. Pyridoxine phosphate + Oxygen <=> Hydrogen peroxide + Pyridoxal phosphate (R00278, EC 1.4.3.5). Catalysed by pyridoxamine 5'-phosphate oxidase: pdxH (PKF022_12400).

[Reaction sequence 15 (genes listed for only part of it)]
1. GTP => (8S)-3',8-Cyclo-7,8-dihydroguanosine 5'-triphosphate. GTP + S-Adenosyl-L-methionine + Reduced acceptor <=> (8S)-3',8-Cyclo-7,8-dihydroguanosine 5'-triphosphate + 5'-Deoxyadenosine + L-Methionine + Acceptor (R09394, EC 4.1.99.22). Catalysed by GTP 3',8-cyclase: moaA (PKF022_04220).
2. (8S)-3',8-Cyclo-7,8-dihydroguanosine 5'-triphosphate => Precursor Z. (8S)-3',8-Cyclo-7,8-dihydroguanosine 5'-triphosphate + H2O <=> Precursor Z + Diphosphate (R11372, EC 4.6.1.17). Catalysed by cyclic pyranopterin monophosphate synthase: moaC (PKF022_16330).
3. Precursor Z => Molybdopterin. Precursor Z + 2 Thiocarboxy-[sulfur-carrier protein] <=> Molybdopterin + 2 Sulfur-carrier protein (R09395, EC 2.8.1.12). Catalysed by molybdopterin synthase catalytic subunit: moaE (PKF022_04750).
4. Molybdopterin => Adenylated molybdopterin. ATP + Molybdopterin <=> Diphosphate + Adenylated molybdopterin (R09726, EC 2.7.7.75). Catalysed by molybdopterin adenylyltransferase: mogA (PKF022_13390).
5. Adenylated molybdopterin => Molybdoenzyme molybdenum cofactor. Reaction R09735.

[Reaction sequence 16 (genes listed for only part of it)]
1. Tetrahydrofolate => 5,10-Methylenetetrahydrofolate. 5,10-Methylenetetrahydrofolate + Glycine + H2O <=> Tetrahydrofolate + L-Serine (R00945, EC 2.1.2.1). Catalysed by glycine hydroxymethyltransferase: glyA1 (PKF022_02880).
2. 5,10-Methylenetetrahydrofolate <=> 5,10-Methenyltetrahydrofolate. 5,10-Methylenetetrahydrofolate + NADP+ <=> 5,10-Methenyltetrahydrofolate + NADPH (R01220, EC 1.5.1.5). Catalysed by methylenetetrahydrofolate dehydrogenase (NADP+) / methenyltetrahydrofolate cyclohydrolase: folD (PKF022_07630).
3. 5,10-Methenyltetrahydrofolate <=> 10-Formyltetrahydrofolate. 5,10-Methenyltetrahydrofolate + H2O <=> 10-Formyltetrahydrofolate + H+ (R01655, EC 3.5.4.9). Catalysed by methylenetetrahydrofolate dehydrogenase (NADP+) / methenyltetrahydrofolate cyclohydrolase: folD.
4. 10-Formyltetrahydrofolate => Tetrahydrofolate. Reaction R00943.

[Reaction sequence 17 (genes listed for only part of it)]
1. L-Valine <=> 3-Methyl-2-oxobutanoic acid. L-Valine + 2-Oxoglutarate <=> 3-Methyl-2-oxobutanoic acid + L-Glutamate (R01214, EC 2.6.1.42). Catalysed by branched-chain amino acid aminotransferase: ilvE (PKF022_16270).
2. 3-Methyl-2-oxobutanoic acid => 2-Dehydropantoate. 5,10-Methylenetetrahydrofolate + 3-Methyl-2-oxobutanoic acid + H2O <=> Tetrahydrofolate + 2-Dehydropantoate (R01226, EC 2.1.2.11). Catalysed by 3-methyl-2-oxobutanoate hydroxymethyltransferase: panB (PKF022_15780).
3. 2-Dehydropantoate => (R)-Pantoate. Reaction R02472.
4. New starting compound: L-Aspartate => beta-Alanine. Reaction R00489.
5. (R)-Pantoate + beta-Alanine => Pantothenate. ATP + (R)-Pantoate + beta-Alanine <=> AMP + Diphosphate + Pantothenate (R02473, EC 6.3.2.1). Catalysed by pantoate--beta-alanine ligase: panC (PKF022_12580).

[Reaction sequence 18 (genes listed for only part of it)]
1. Glycine + NAD+ => ADP-5-ethyl-4-methylthiazole-2-carboxylate. Reaction R12026.
2. ADP-5-ethyl-4-methylthiazole-2-carboxylate => 2-(2-Carboxy-4-methylthiazol-5-yl)ethyl phosphate. Reaction R10711.
3. New starting compound: Aminoimidazole ribotide => 4-Amino-2-methyl-5-(phosphooxymethyl)pyrimidine. Aminoimidazole ribotide + S-Adenosyl-L-methionine <=> 4-Amino-2-methyl-5-(phosphooxymethyl)pyrimidine + 5'-Deoxyadenosine + L-Methionine + Formate + CO (R03472, EC 4.1.99.17). Catalysed by phosphomethylpyrimidine synthase: thiC (PKF022_09130).
4. 4-Amino-2-methyl-5-(phosphooxymethyl)pyrimidine => 4-Amino-5-hydroxymethyl-2-methylpyrimidine diphosphate. ATP + 4-Amino-2-methyl-5-(phosphooxymethyl)pyrimidine <=> ADP + 4-Amino-5-hydroxymethyl-2-methylpyrimidine diphosphate (R04509, EC 2.7.4.7). Catalysed by hydroxymethylpyrimidine/phosphomethylpyrimidine kinase: thiD (PKF022_09080).
5. 4-Amino-5-hydroxymethyl-2-methylpyrimidine diphosphate + 2-(2-Carboxy-4-methylthiazol-5-yl)ethyl phosphate => Thiamin monophosphate. Reaction R10712.
6. Thiamin monophosphate => Thiamin diphosphate. ATP + Thiamin monophosphate <=> ADP + Thiamin diphosphate (R00617, EC 2.7.4.16). Catalysed by thiamine-monophosphate kinase: thiL (PKF022_02290).

[Further reactions]
- Uroporphyrinogen III => Precorrin 2. 2 S-Adenosyl-L-methionine + Uroporphyrinogen III <=> 2 S-Adenosyl-L-homocysteine + Precorrin 2 (R03194, EC 2.1.1.107). Catalysed by uroporphyrin-III C-methyltransferase: cobA-1 (PKF022_03660).
- 1-Deoxy-D-xylulose 5-phosphate + Iminoglycine + Thiocarboxy-[sulfur-carrier protein] => 2-[(2R,5Z)-2-Carboxy-4-methylthiazol-5(2H)-ylidene]ethyl phosphate. 1-Deoxy-D-xylulose 5-phosphate + Iminoglycine + Thiocarboxy-[sulfur-carrier protein] <=> 2-[(2R,5Z)-2-Carboxy-4-methylthiazol-5(2H)-ylidene]ethyl phosphate + Sulfur-carrier protein + 2 H2O (R10247, EC 2.8.1.10). Catalysed by thiazole synthase: thiG (PKF022_09100).
- Demethylmenaquinol => Menaquinol. Demethylmenaquinol + S-Adenosyl-L-methionine <=> Menaquinol + S-Adenosyl-L-homocysteine (R09736, EC 2.1.1.163). Catalysed by demethylmenaquinone methyltransferase / 2-methoxy-6-polyprenyl-1,4-benzoquinol methylase: ubiE.
- Adenosyl cobyrinate hexaamide => Adenosyl cobinamide. ATP + Adenosyl cobyrinate hexaamide + (R)-1-Aminopropan-2-ol <=> ADP + Orthophosphate + Adenosyl cobinamide (R07302, EC 6.3.1.10). Catalysed by adenosylcobinamide-phosphate synthase: cobD (PKF022_13430).
- Adenosyl cobyrinate hexaamide => Adenosyl cobinamide phosphate. Adenosyl cobyrinate hexaamide + D-1-Aminopropan-2-ol O-phosphate + ATP <=> Adenosyl cobinamide phosphate + ADP + Orthophosphate (R06529, EC 6.3.1.10). Catalysed by adenosylcobinamide-phosphate synthase: cobD.
- Coproporphyrin III => Fe-coproporphyrin III. Fe-coproporphyrin III + 2 H+ <=> Coproporphyrin III + Fe2+ (R11329, EC 4.99.1.9). Catalysed by protoporphyrin/coproporphyrin ferrochelatase: hemH.
- D-Glucose 1-phosphate => UDP-glucose. UTP + D-Glucose 1-phosphate <=> Diphosphate + UDP-glucose (R00289, EC 2.7.7.9). Catalysed by UTP--glucose-1-phosphate uridylyltransferase: galU-1 (PKF022_15300).
- 8-Amino-7-(carboxyamino)nonanoate => Dethiobiotin. 8-Amino-7-(carboxyamino)nonanoate + ATP <=> Dethiobiotin + ADP + Orthophosphate (R12934, EC 6.3.3.3). Catalysed by dethiobiotin synthetase: bioD.
- Heme => Heme O. Heme + H2O + trans,trans-Farnesyl diphosphate <=> Heme O + Diphosphate (R07411, EC 2.5.1.141). Catalysed by heme o synthase: ctaB (PKF022_17310).
- Heme O => Heme A. Heme O + H2O + 2 Acceptor <=> Heme A + 2 Reduced acceptor (R07412, EC 1.17.99.9). Catalysed by heme a synthase: PKF022_17320.
- GTP => 7,8-Dihydroneopterin 3'-triphosphate. GTP + H2O <=> 7,8-Dihydroneopterin 3'-triphosphate + Formate (R00424, EC 3.5.4.16). Catalysed by GTP cyclohydrolase IA: folE; GTP cyclohydrolase IB: folE2.
- NAD+ => NADP+. ATP + NAD+ <=> ADP + NADP+ (R00104, EC 2.7.1.23). Catalysed by NAD+ kinase: nadK (PKF022_15840).
- Dihydrofolate <=> Folate. Dihydrofolate + NAD+ <=> Folate + NADH + H+ (R02235, EC 1.5.1.3). Catalysed by dihydrofolate reductase: folA.
- Folate => Tetrahydrofolate. Tetrahydrofolate + 2 NAD+ <=> Folate + 2 NADH + 2 H+ (R00937, EC 1.5.1.3). Catalysed by dihydrofolate reductase: folA.
- Tetrahydrofolate <=> THF-L-glutamate. ATP + Tetrahydrofolate + L-Glutamate <=> ADP + Orthophosphate + THF-L-glutamate (R00942, EC 6.3.2.17). Catalysed by dihydrofolate synthase / folylpolyglutamate synthase: folC.
- Folate => Tetrahydrofolate. Tetrahydrofolate + 2 NADP+ <=> Folate + 2 NADPH + 2 H+ (R00940, EC 1.5.1.3). Catalysed by dihydrofolate reductase: folA.
- Dihydrofolate <=> Folate. Dihydrofolate + NADP+ <=> Folate + NADPH + H+ (R02236, EC 1.5.1.3). Catalysed by dihydrofolate reductase: folA.
- 4-Amino-5-hydroxymethyl-2-methylpyrimidine => 4-Amino-2-methyl-5-(phosphooxymethyl)pyrimidine. ATP + 4-Amino-5-hydroxymethyl-2-methylpyrimidine <=> ADP + 4-Amino-2-methyl-5-(phosphooxymethyl)pyrimidine (R03471, EC 2.7.1.49). Catalysed by hydroxymethylpyrimidine/phosphomethylpyrimidine kinase: thiD.
- Enzyme N6-(dihydrolipoyl)lysine <=> Enzyme N6-(lipoyl)lysine. Enzyme N6-(dihydrolipoyl)lysine + NAD+ <=> Enzyme N6-(lipoyl)lysine + NADH + H+ (R07618, EC 1.8.1.4). Catalysed by dihydrolipoyl dehydrogenase: lpd (PKF022_07680), odhL (PKF022_08670).
- L-Methionine => S-Adenosyl-L-methionine. Orthophosphate + Diphosphate + S-Adenosyl-L-methionine <=> ATP + L-Methionine + H2O (R00177, EC 2.5.1.6). Catalysed by S-adenosylmethionine synthetase: metK (PKF022_18020).
- L-Cysteine => [Enzyme]-S-sulfanylcysteine. [Enzyme]-cysteine + L-Cysteine <=> [Enzyme]-S-sulfanylcysteine + L-Alanine (R07460, EC 2.8.1.7). Catalysed by cysteine desulfurase: iscS (PKF022_04890).
- 7,8-Dihydrobiopterin => Tetrahydrobiopterin. Tetrahydrobiopterin + NADP+ <=> 7,8-Dihydrobiopterin + NADPH + H+ (R11765, EC 1.5.1.3). Catalysed by dihydrofolate reductase: folA.
- THF-polyglutamate <=> THF-polyglutamate. ATP + THF-polyglutamate(n) + L-Glutamate <=> ADP + Orthophosphate + THF-polyglutamate(n+1) (R04241, EC 6.3.2.17). Catalysed by dihydrofolate synthase / folylpolyglutamate synthase: folC.

This pathway is Biosynthesis of cofactors - Polynucleobacter sp. KF022.
KEGG pathway polk01240
Class: Pathway map

[Modules complete in this genome]
- Tetrahydrofolate biosynthesis, GTP => THF (M00126)
- Adenine ribonucleotide biosynthesis, IMP => ADP,ATP (M00049)
- Pyrimidine ribonucleotide biosynthesis, UMP => UDP/UTP,CDP/CTP (M00052)
- NAD biosynthesis, aspartate => quinolinate => NAD (M00115)
- Glutathione biosynthesis, glutamate => glutathione (M00118)
- Coenzyme A biosynthesis, pantothenate => CoA (M00120)
- Heme biosynthesis, plants and bacteria, glutamate => heme (M00121)
- Biotin biosynthesis, pimeloyl-ACP/CoA => biotin (M00123)
- Lipoic acid biosynthesis, plants and bacteria, octanoyl-ACP => dihydrolipoyl-E2/H (M00881)
